Riboflavin metabolism in Brucella abortus biovar 1 (strain 9-941)
Subsystem of Path2Models BMID000000141881, a genome-scale metabolic model of Brucella abortus biovar 1 (strain 9-941). It holds 11 reactions and 11 genes.
The model assigns no subsystems; reactions are grouped by the KEGG pathway of their KEGG reaction, so a group may be only a fragment of its pathway. Arrows are two-way because the pipeline did not curate directions.

1. ATP:FMN adenylyltransferase (MNXR55426_i), EC 2.7.7.2
   H(+) + ATP + flavin mononucleotide ⇌ diphosphate(3-) + FAD  (intracellular)
   Genes: BruAb2_0196 or MetaCyc_GJC2_2405_MONOMER

2. GTP 7,8-8,9-dihydrolase (diphosphate-forming) (MNXR2835_i), EC 3.5.4.25
   3 H2O + GTP ⇌ 2 H(+) + diphosphate(3-) + formate + 2,5-diamino-4-hydroxy-6-(5-phosphonatoribosylamino)pyrimidine(3-)  (intracellular)

3. 2,5-Diamino-6-hydroxy-4-(5-phosphoribosylamino)-pyrimidine 2-aminohydrolase (MNXR1583_i), EC 3.5.4.26
   H(+) + H2O + 2,5-diamino-4-hydroxy-6-(5-phosphonatoribosylamino)pyrimidine(3-) ⇌ NH4(+) + 5-amino-6-(5-phospho-D-ribosylamino)uracil  (intracellular)
   Genes: BruAb1_0783 or MetaCyc_GJC2_792_MONOMER

4. 5-amino-6-(5-phosphoribitylamino)uracil:NADP+ 1'-oxidoreductase (MNXR745_i), EC 1.1.1.193
   H(+) + 5-amino-6-(5-phospho-D-ribosylamino)uracil + NADPH ⇌ 5-amino-6-(5-phospho-D-ribitylamino)uracil + NADP(+)  (intracellular)
   Genes: BruAb1_0783 or MetaCyc_GJC2_792_MONOMER

5. R07280 (MNXR4352_i), EC 3.1.3.-
   5-amino-6-(D-ribitylamino)uracil + phosphate ⇌ 5-amino-6-(5-phospho-D-ribitylamino)uracil + H2O  (intracellular)

6. D-ribulose 5-phosphate formate-lyase (L-3,4-dihydroxybutan-2-one 4-phosphate-forming) (MNXR55201_i), EC 4.1.99.12
   H(+) + 1-deoxy-L-glycero-tetrulose 4-phosphate + formate ⇌ D-ribulose 5-phosphate(2-)  (intracellular)

7. ATP:riboflavin 5'-phosphotransferase (MNXR55877_i), EC 2.7.1.26
   H(+) + flavin mononucleotide + ADP ⇌ riboflavin + ATP  (intracellular)
   Genes: BruAb2_0196 or MetaCyc_GJC2_2405_MONOMER

8. 6,7-Dimethyl-8-(1-D-ribityl)lumazine:6,7-dimethyl-8-(1-D-ribityl)lumazine 2,3-butanediyltransferase (MNXR4584_i), EC 2.5.1.9
   H(+) + riboflavin + 5-amino-6-(D-ribitylamino)uracil ⇌ H(+) + 2 6,7-dimethyl-8-(1-D-ribityl)lumazine  (intracellular)
   Genes: BruAb1_0784 or MetaCyc_GJC2_2747_MONOMER or MetaCyc_GJC2_793_MONOMER

9. 5-amino-6-(D-ribitylamino)uracil butanedionetransferase (MNXR55878_i), EC 2.5.1.78, 2.5.1.9
   H(+) + 6,7-dimethyl-8-(1-D-ribityl)lumazine + 2 H2O + phosphate ⇌ H(+) + 1-deoxy-L-glycero-tetrulose 4-phosphate + 5-amino-6-(D-ribitylamino)uracil  (intracellular)
   Genes: BruAb1_0785 or BruAb2_0535 or MetaCyc_GJC2_794_MONOMER

10. CTP:riboflavin 5'-phosphotransferase (MNXR57281_i), EC 2.7.1.161
   H(+) + CDP + flavin mononucleotide ⇌ riboflavin + CTP(3-)  (intracellular)
   Genes: BruAb2_0196

11. R09083 (MNXR18583_i), EC 1.14.99.40
   5,6-dimethylbenzimidazole + H2O + D-erythrose 4-phosphate(2-) ⇌ FMNH2 + dioxygen  (intracellular)
   Genes: BruAb2_0994

Genes: BruAb2_0196, MetaCyc_GJC2_2405_MONOMER, BruAb1_0783, MetaCyc_GJC2_792_MONOMER, BruAb1_0785, BruAb2_0535, MetaCyc_GJC2_794_MONOMER, BruAb1_0784, MetaCyc_GJC2_2747_MONOMER, MetaCyc_GJC2_793_MONOMER, BruAb2_0994